One subsystem of Maribacter_algarum (AuReMe/HoloInteract), a genome-scale metabolic model of Maribacter algarum (ex Zhang et al. 2020): 3 reactions and 3 genes.

1. ferrochelatase
   protoheme + 2 H+ ⇌ protoporphyrin IX + Fe2+  (cytosol)
   Genes: FEE95_RS05040

2. uroporphyrinogen decarboxylase
   uroporphyrinogen-III + 4 H+ → coproporphyrinogen III + 4 CO2  (cytosol)
   Genes: FEE95_RS05110

3. oxygen-dependent coproporphyrinogen oxidase
   coproporphyrinogen III + dioxygen + 2 H+ → protoporphyrinogen IX + 2 CO2 + 2 H2O  (cytosol)
   Genes: FEE95_RS05120

Genes: FEE95_RS05040, FEE95_RS05120, FEE95_RS05110

Subsystem: heme b biosynthesis I (aerobic)